mevalonate pathway I in Streptococcus sp. M143
Subsystem of Generated by homology with MetaCyc database (JunGeng/Microbiota-D3), a genome-scale metabolic model of Streptococcus sp. M143. It holds 5 reactions and 5 genes.

reaction | equation | compartment | EC | gene rule | PMID
DIPHOSPHOMEVALONTE-DECARBOXYLASE-RXN: diphosphomevalonate decarboxylase;mevalonate diphosphate decarboxylase | ATP + (R)-mevalonate diphosphate => ADP + CO2 + isopentenyl diphosphate + phosphate | system | 4.1.1.33 | WP_000375371.1 | -
IPPISOM-RXN: isopentenyl-diphosphate Delta-isomerase;isopentenyl-diphosphate delta-isomerase;isopentenyl diphosphate isomerase;isopentenyl pyrophosphate isomerase;IPP isomerase | isopentenyl diphosphate <=> dimethylallyl diphosphate | system | 5.3.3.2 | WP_000210660.1 | -
ACETYL-COA-ACETYLTRANSFER-RXN: acetyl-CoA C-acetyltransferase;acetoacetyl-CoA thiolase;acetyl-CoA acetyltransferase;acetoacetyl-CoA beta-ketothiolase | 2 acetyl-CoA <=> acetoacetyl-CoA + CoA | system | 2.3.1.9 | WP_000704361.1 or WP_009013824.1 | -
HYDROXYMETHYLGLUTARYL-COA-SYNTHASE-RXN: hydroxymethylglutaryl CoA synthase;hydroxymethylglutaryl-CoA synthase;hydroxymethyl glutaryl-CoA synthase | acetoacetyl-CoA + acetyl-CoA + H2O <=> (S)-3-hydroxy-3-methylglutaryl-CoA + CoA + H+ | system | 2.3.3.10 | WP_025168409.1 | -
1.1.1.34-RXN: 3-hydroxy-3-methylglutaryl-CoA reductase;3-hydroxy-3-methylglutaryl coenzyme A reductase;3-hydroxy-3-methylglutaryl-coenzyme A reductase;hydroxymethylglutaryl-CoA reductase;3-hydroxy-3methylglutary-CoA reductase | CoA + (R)-mevalonate + 2 NADP+ <=> (S)-3-hydroxy-3-methylglutaryl-CoA + 2 NADPH + 2 H+ | system | 1.1.1.34 | WP_000704361.1 | -

Genes: WP_000210660.1, WP_025168409.1, WP_000375371.1, WP_000704361.1, WP_009013824.1